One subsystem of Mada85 (Talon-Jost/SynCom), a genome-scale metabolic model of an organism or community that the file does not name: 4 reactions.

1. D-glucose-6-phosphate aldose-ketose-isomerase, EC 5.3.1.9
   D-glucose-6-phosphate ⇌ D-fructose-6-phosphate  (cytosol)
   KEGG R00771; MetaNetX MNXR106678

2. beta-D-Glucose 6-phosphate ketol-isomerase, EC 5.3.1.9
   beta-D-Glucose 6-phosphate ⇌ D-fructose-6-phosphate  (cytosol)

3. alpha-D-Glucose 6-phosphate ketol-isomerase, EC 5.3.1.9
   D-glucose-6-phosphate ⇌ beta-D-Glucose 6-phosphate  (cytosol)

4. alpha-D-Glucose 6-phosphate ketol-isomerase, EC 5.3.1.9
   6-O-phosphonato-alpha-D-glucopyranose ⇌ 6-O-phosphonato-beta-D-fructofuranose  (cytosol)

Subsystem: 1,5-anhydrofructose degradation